3-methylbutanol biosynthesis (engineered) in an organism or community that the file does not name
Subsystem of YL27 (AGStecher/OMM12-Resource), a genome-scale metabolic model of an organism or community that the file does not name. It holds 8 reactions and 5 genes.

1. (2R,3S)-3-methylmalate:NAD+ oxidoreductase (rxn00735_c0), EC 1.1.1.85
   NAD + D-erythro-3-Methylmalate => CO2 + NADH + 2-Oxobutyrate  (cytosol)
   Genes: QQR09666_1

2. Glycerol:NAD+ oxidoreductase (rxn00763_c0), EC 1.1.1.21, 1.1.1.139
   NAD + Glycerol <=> H+ + NADH + D-Glyceraldehyde  (cytosol)
   Genes: QQR09098_1

3. acetyl-CoA:3-methyl-2-oxobutanoate C-acetyltransferase (thioester-hydrolysing, carboxymethyl-forming) (rxn00902_c0), EC 2.3.3.13, 4.1.3.12
   H2O + Acetyl-CoA + 3-Methyl-2-oxobutanoate => H+ + CoA + 2-Isopropylmalate  (cytosol)
   Genes: QQR09669_1

4. 2-Isopropylmalate hydro-lyase (rxn02789_c0), EC 4.2.1.33
   2-Isopropylmalate <=> H2O + 2-Isopropylmaleate  (cytosol)
   Genes: QQR09667_1 and QQR09668_1

5. 3-Isopropylmalate hydro-lyase (rxn02811_c0), EC 4.2.1.33
   3-Isopropylmalate <=> H2O + 2-Isopropylmaleate  (cytosol)
   Genes: QQR09667_1 and QQR09668_1

6. 3-isopropylmalate dehydratase (rxn12193_c0), EC 4.2.1.33
   2-Isopropylmalate <=> 3-Isopropylmalate  (cytosol)
   Genes: QQR09667_1 and QQR09668_1

7. 3-Isopropylmalate:NAD+ oxidoreductase (rxn03062_c0), EC 1.1.1.85
   NAD + 3-Isopropylmalate <=> H+ + NADH + 2-isopropyl-3-oxosuccinate  (cytosol)
   Genes: QQR09666_1

8. 3-isopropylmalate dehydrogenase (rxn11245_c0), EC 1.1.1.85
   NAD + 3-Isopropylmalate => CO2 + NADH + 4MOP  (cytosol)
   Genes: QQR09666_1